AGORA2 Escherichia coli O104 H4 str 11 02092: Thiamine metabolism
Organism: Escherichia coli O104 H4 str 11 02092
15 reactions and 23 genes.

- 5-amino-1-(5-phospho-D-ribosyl)imidazole + H2O => 4-Amino-5-hydroxymethyl-2-methylpyrimidine + glycolaldehyde + 0.5 O2 + phosphate in the cytosol. 4-amino-5-hydroxymethyl-2-methylpyrimidine synthetase, encoded by BAE64_RS06250.
- 4-Amino-5-hydroxymethyl-2-methylpyrimidine + ATP => 4-Amino-2-methyl-5-phosphomethylpyrimidine + ADP + H+ in the cytosol. hydroxymethylpyrimidine kinase (ATP) (EC 2.7.1.49), encoded by BAE64_RS19095.
- 4-Amino-2-methyl-5-phosphomethylpyrimidine + ATP => 2-Methyl-4-amino-5-hydroxymethylpyrimidine diphosphate + ADP in the cytosol. phosphomethylpyrimidine kinase (EC 2.7.4.7), encoded by 1240770.3.3802_18.peg.
- 2-Methyl-4-amino-5-hydroxymethylpyrimidine diphosphate + 4-Methyl-5-(2-phosphoethyl)-thiazole + H+ => Diphosphate + Thiamin monophosphate in the cytosol. thiamine-phosphate diphosphorylase (EC 2.5.1.3), encoded by BAE64_RS06245.
- H2O + Thiamin monophosphate => phosphate + Thiamin in the cytosol. Thiamin Phosphatase (EC 3.1.3.1, 3.1.3.100, 3.1.3.2), encoded by WP_001299673.1.
- ATP + Thiamin => ADP + H+ + Thiamin monophosphate in the cytosol. thiamine kinase (EC 2.7.1.89), encoded by BAE64_RS00735 or WP_001116554.1.
- ATP + Thiamin monophosphate => ADP + Thiamine diphosphate in the cytosol. thiamine-phosphate kinase (EC 2.7.4.16), encoded by BAE64_RS12505 or WP_000742107.1.
- 2-Methyl-4-amino-5-hydroxymethylpyrimidine diphosphate + 4-Methyl-5-[2-(phosphonooxy)ethyl]-1,3-thiazole-2-carboxylate + 2 H+ <=> CO2 + Diphosphate + Thiamin monophosphate in the cytosol. Thiamine-phosphate diphosphorylase, encoded by 1240770.3.1241_5.peg.
- H2O + Thiamin => 4-Amino-5-hydroxymethyl-2-methylpyrimidine + 4-Methyl-5-(2-hydroxyethyl)-thiazole + H+ in the cytosol. thiaminase (EC 3.5.99.2), encoded by WP_000766907.1 or WP_001237072.1 or BAE64_RS13725.
- 4-Methyl-5-(2-hydroxyethyl)-thiazole + ATP => 4-Methyl-5-(2-phosphoethyl)-thiazole + ADP + H+ in the cytosol. hydroxyethylthiazole kinase (EC 2.7.1.50), encoded by WP_001195605.1 or BAE64_RS19100.
- 5-amino-1-(5-phospho-D-ribosyl)imidazole + H2O + NAD+ => 4-Amino-2-methyl-5-phosphomethylpyrimidine + 2 Formate + 3 H+ + NADH in the cytosol. 4-amino-2-methyl-5-phosphomethylpyrimidine synthetase, no gene assigned.
- 5-amino-1-(5-phospho-D-ribosyl)imidazole + S-Adenosyl-L-methionine => 4-Amino-2-methyl-5-phosphomethylpyrimidine + carbon monoxide + 5-Deoxyadenosine + Formate + 2 H+ + L-methionine in the cytosol. 4-amino-2-methyl-5-phosphomethylpyrimidine synthetase, encoded by 1240770.3.1242_16.peg.
- Adenylyl-[ThiS protein] + S-sulfanylcysteine-[IscS protein] + NADPH <=> AMP + HS-[IscS protein] + NADP+ + Thiocarboxy-[ThiS protein] in the cytosol. tRNA uracil 4-sulfurtransferase, encoded by 1240770.3.2516_21.peg.
- 1-deoxy-D-xylulose 5-phosphate + Iminoglycine + Thiocarboxy-[ThiS protein] <=> 2-[(2R,5Z)-2-Carboxy-4-methylthiazol-5(2H)-ylidene]ethyl phosphate + 2 H2O + H+ + [ThiS protein] in the cytosol. Thiazole synthase, encoded by 1240770.3.1238.peg.
- ATP + L-cysteine + 1-deoxy-D-xylulose 5-phosphate + L-tyrosine => 4-Hydroxy-benzyl alcohol + 4-Methyl-5-(2-phosphoethyl)-thiazole + L-alanine + AMP + CO2 + H2O + H+ + Diphosphate in the cytosol. thiazole phosphate synthesis, encoded by BAE64_RS06230 and unknown gene and BAE64_RS06240 and unknown gene and (BAE64_RS06235 or WP_001166230.1) and WP_000144575.1.

Genes: BAE64_RS06250, 1240770.3.1242_16.peg, 1240770.3.1238.peg, WP_001195605.1, BAE64_RS19100, BAE64_RS19095, 1240770.3.3802_18.peg, 1240770.3.2516_21.peg, WP_001299673.1, BAE64_RS06230, BAE64_RS06240, BAE64_RS06235, WP_001166230.1, WP_000144575.1, BAE64_RS00735, WP_001116554.1, WP_000766907.1, WP_001237072.1, BAE64_RS13725, BAE64_RS12505, WP_000742107.1, BAE64_RS06245, 1240770.3.1241_5.peg